N-glycan degradation in Helicobacter pylori Hp P 8
Subsystem of AGORA2 Helicobacter pylori Hp P 8, a genome-scale metabolic model of Helicobacter pylori Hp P 8, version 2.01. It holds 3 reactions and 3 genes.
Reactions are grouped by the subsystem they have in other AGORA2 strains.

1. CMP-N-acetylneuraminate:alpha-N-acetylneuraminyl-2,3-beta-D-galactoside alpha-2,8-N-acetylneuraminyltransferase
   CMP-N-acetyl-beta-neuraminate(2-) + alpha-N-acetylneuraminosyl-(2->3)-beta-D-galactosyl-(1->4)-beta-D-glucosylceramide(1-) <-> CMP + GD3 + H+  (cytoplasm)
   Genes: AYS68_RS05200

2. CMP-N-acetylneuraminate:alpha-N-acetylneuraminyl-2,3-beta-D-galactoside alpha-2,8-N-acetylneuraminyltransferase
   alpha-N-Acetylneuraminyl-2,3-beta-D-galactosyl-R + CMP-N-acetyl-beta-neuraminate(2-) <-> alpha-N-Acetylneuraminyl-2,8-alpha-N-acetylneuraminyl-2,3-beta-D- galactosyl-R + CMP + H+  (cytoplasm)
   Genes: AYS68_RS05200

3. UDP-alpha-D-galactose:D-galactosyl-(1->4)-beta-D-glucosyl-R 3-beta-galactosyltransferase
   D-Galactosyl-1,4-beta-D-glucosyl-R + UDP-D-galactose(2-) <-> D-Galactosyl-1,3-beta-D-galactosyl-1,4-beta-D-glucosyl-R + H+ + UDP  (cytoplasm)
   Genes: AYS68_RS04915 or WP_001142248.1

Genes: AYS68_RS05200, AYS68_RS04915, WP_001142248.1